Porphyrin and chlorophyll metabolism in an organism or community that the file does not name
Subsystem of Ochrobactrum_A_rhizosphaerae_MAG_03__testmultiplegenomes.RAST.fbamodel (TheMEMOLab/SalmonMicrobialGenomeAtlas_SMGA), a genome-scale metabolic model of an organism or community that the file does not name. It holds 35 reactions and 31 genes.
The model file names no subsystems; reactions are grouped by the subsystem or pathway that their identifiers have in BiGG, VMH, KEGG or MetaCyc, so a group may be only a fragment of its pathway.

- 4 H+ + UroporphyrinogenI => 4 CO2 + CoproporphyrinogenI in the cytosol_0. Uroporphyrinogen I carboxy-lyase (EC 4.1.1.37), encoded by Ochrobactrum_A_rhizosphaerae_MAG_03__testmultiplegenomes.RAST.CDS.3082.
- S-Adenosyl-L-methionine + Precorrin 2 <=> S-Adenosyl-homocysteine + H+ + Precorrin 3A in the cytosol_0. S-Adenosyl-L-methionine:precorrin-4 C20-methyltransferase (EC 2.1.1.130), encoded by Ochrobactrum_A_rhizosphaerae_MAG_03__testmultiplegenomes.RAST.CDS.2762.
- S-Adenosyl-L-methionine + Precorrin 4 <=> S-Adenosyl-homocysteine + H+ + Precorrin 5 in the cytosol_0. S-adenosyl-L-methionine:precorrin-4 C11 methyltransferase (EC 2.1.1.133), encoded by Ochrobactrum_A_rhizosphaerae_MAG_03__testmultiplegenomes.RAST.CDS.2775.
- S-Adenosyl-L-methionine + Cobalt-precorrin 5B <=> S-Adenosyl-homocysteine + H+ + Cobalt-precorrin 6 in the cytosol_0. S adenosyl L methionine cobalt precorrin 5B C1 methyltransferase (EC 2.1.1.195), encoded by Ochrobactrum_A_rhizosphaerae_MAG_03__testmultiplegenomes.RAST.CDS.2773.
- S-Adenosyl-L-methionine + Precorrin 3B <=> S-Adenosyl-homocysteine + 2 H+ + Precorrin 4 in the cytosol_0. S-Adenosyl-L-methionine:precorrin-3B C17-methyltransferase (EC 2.1.1.131), encoded by Ochrobactrum_A_rhizosphaerae_MAG_03__testmultiplegenomes.RAST.CDS.2763.
- NADH + O2 + 2 H+ + Precorrin 3A => H2O + NAD + Precorrin 3B in the cytosol_0. precorrin-3A,NADH:oxygen oxidoreductase (20-hydroxylating) (EC 1.14.13.83), encoded by Ochrobactrum_A_rhizosphaerae_MAG_03__testmultiplegenomes.RAST.CDS.2760.
- 2 5-Aminolevulinate => 2 H2O + H+ + Porphobilinogen in the cytosol_0. 5 aminolevulinate hydro lyase adding 5 aminolevulinate and cyclizing porphobilinogen forming (EC 4.2.1.24), encoded by Ochrobactrum_A_rhizosphaerae_MAG_03__testmultiplegenomes.RAST.CDS.3282.
- H2O + 4 Porphobilinogen => 4 NH3 + Hydroxymethylbilane in the cytosol_0. porphobilinogen 4 2 carboxyethyl 3 carboxymethylpyrrol 2 ylmethyltransferase hydrolysing (EC 2.5.1.61, 4.3.1.8), encoded by Ochrobactrum_A_rhizosphaerae_MAG_03__testmultiplegenomes.RAST.CDS.358.
- Hydroxymethylbilane <=> H2O + UroporphyrinogenIII in the cytosol_0. Hydroxymethylbilane hydro-lyase(cyclizing) (EC 4.2.1.75), encoded by Ochrobactrum_A_rhizosphaerae_MAG_03__testmultiplegenomes.RAST.CDS.357.
- 4 H+ + UroporphyrinogenIII => 4 CO2 + CoproporphyrinogenIII in the cytosol_0. Uroporphyrinogen-III carboxy-lyase (EC 4.1.1.37), encoded by Ochrobactrum_A_rhizosphaerae_MAG_03__testmultiplegenomes.RAST.CDS.3082.
- 2 S-Adenosyl-L-methionine + CoproporphyrinogenIII => 2 CO2 + 2 L-Methionine + ProtoporphyrinogenIX + 2 5'-Deoxyadenosine in the cytosol_0. coproporphyrinogen III S adenosyl L methionine oxidoreductasedecarboxylating (EC 1.3.98.3, 1.3.99.22), encoded by Ochrobactrum_A_rhizosphaerae_MAG_03__testmultiplegenomes.RAST.CDS.1953.
- O2 + 2 H+ + CoproporphyrinogenIII => 2 H2O + 2 CO2 + ProtoporphyrinogenIX in the cytosol_0. Coproporphyrinogen:oxygen oxidoreductase(decarboxylating) (EC 1.3.3.3), encoded by Ochrobactrum_A_rhizosphaerae_MAG_03__testmultiplegenomes.RAST.CDS.1629.
- NAD + Precorrin 2 <=> NADH + 2 H+ + Sirohydrochlorin in the cytosol_0. S-Adenosyl-L-methionine:uroporphyrin-III C-methyltransferase (EC 1.3.1.76), encoded by Ochrobactrum_A_rhizosphaerae_MAG_03__testmultiplegenomes.RAST.CDS.109.
- 2 H+ + Siroheme <=> Sirohydrochlorin + Fe2+ in the cytosol_0. S-Adenosyl-L-methionine:uroporphyrin-III C-methyltransferase (EC 4.99.1.4), encoded by Ochrobactrum_A_rhizosphaerae_MAG_03__testmultiplegenomes.RAST.CDS.109.
- Protoporphyrin + Fe2+ <=> Heme + 2 H+ in the cytosol_0. protoheme ferro lyase protoporphyrin forming (EC 4.99.1.1), encoded by Ochrobactrum_A_rhizosphaerae_MAG_03__testmultiplegenomes.RAST.CDS.1663 or Ochrobactrum_A_rhizosphaerae_MAG_03__testmultiplegenomes.RAST.CDS.698.
- H2O + Heme + Farnesyldiphosphate => PPi + H+ + hemeO in the cytosol_0. protoheme IX farnesyltransferase (EC 2.5.1.-), encoded by Ochrobactrum_A_rhizosphaerae_MAG_03__testmultiplegenomes.RAST.CDS.3605.
- H+ + L-Threonine phosphate => CO2 + (R)-1-Aminopropan-2-yl phosphate in the cytosol_0. L-threonine-O-3-phosphate carboxy-lyase (EC 4.1.1.81), encoded by Ochrobactrum_A_rhizosphaerae_MAG_03__testmultiplegenomes.RAST.CDS.2769.
- ATP + (R)-1-Aminopropan-2-yl phosphate + Adenosylcobyric acid => ADP + Phosphate + H+ + Adenosyl cobinamide phosphate in the cytosol_0. adenosylcobyric acid:(R)-1-aminopropan-2-yl phosphate ligase (EC 6.3.1.10), encoded by Ochrobactrum_A_rhizosphaerae_MAG_03__testmultiplegenomes.RAST.CDS.2768.
- GTP + Adenosyl cobinamide phosphate => PPi + H+ + Adenosylcobinamide-GDP in the cytosol_0. Adenosyl cobinamide phosphate guanyltransferase (EC 2.7.7.62), encoded by Ochrobactrum_A_rhizosphaerae_MAG_03__testmultiplegenomes.RAST.CDS.2785.
- alpha-Ribazole + Adenosylcobinamide-GDP <=> H+ + GMP + Calomide in the cytosol_0. Adenosylcobalamin 5'-phosphate synthase (EC 2.7.8.26), encoded by Ochrobactrum_A_rhizosphaerae_MAG_03__testmultiplegenomes.RAST.CDS.751.
- 2 S-Adenosyl-L-methionine + Precorrin 6B => CO2 + 2 S-Adenosyl-homocysteine + 2 H+ + Precorrin 8 in the cytosol_0. S Adenosyl L methionine 1 precorrin 6Y C5 15 methyltransferase C 12 decarboxylating (EC 2.1.1.132), encoded by Ochrobactrum_A_rhizosphaerae_MAG_03__testmultiplegenomes.RAST.CDS.2759.
- 3 H+ + Precorrin 8 <=> Hydrogenobyrinate in the cytosol_0. Precorrin 8X 11,12-methylmutase (EC 5.4.1.2, 5.4.99.61), encoded by Ochrobactrum_A_rhizosphaerae_MAG_03__testmultiplegenomes.RAST.CDS.2761.
- 2 H2O + 2 ATP + 2 L-Glutamine + Hydrogenobyrinate => 2 ADP + 2 Phosphate + 2 L-Glutamate + 2 H+ + Hydrogenobyrinate diamide in the cytosol_0. rxn06887 (EC 6.3.5.9), encoded by Ochrobactrum_A_rhizosphaerae_MAG_03__testmultiplegenomes.RAST.CDS.2770.
- H2O + ATP + Co2+ + Hydrogenobyrinate diamide => ADP + Phosphate + 2 H+ + Cob(II)yrinate diamide in the cytosol_0. hydrogenobyrinic-acid-a,c-diamide:cobalt cobalt-ligase (ADP-forming) (EC 6.6.1.2), encoded by Ochrobactrum_A_rhizosphaerae_MAG_03__testmultiplegenomes.RAST.CDS.2020 or Ochrobactrum_A_rhizosphaerae_MAG_03__testmultiplegenomes.RAST.CDS.2783 or Ochrobactrum_A_rhizosphaerae_MAG_03__testmultiplegenomes.RAST.CDS.2021.
- FMNH2 + 2 Cob(II)yrinate diamide <=> FMN + 3 H+ + 2 Cob(I)yrinate diamide in the cytosol_0. cob(II)yrinic acid-a,c-diamide:FMN oxidoreductase (EC 1.16.8.1), encoded by Ochrobactrum_A_rhizosphaerae_MAG_03__testmultiplegenomes.RAST.CDS.2766.
- ATP + H+ + Cob(I)yrinate diamide => Triphosphate + Adenosyl cobyrinate diamide in the cytosol_0. ATP:cob(I)yrinic acid-a,c-diamide Cobeta-adenosyltransferase (EC 2.5.1.17), encoded by Ochrobactrum_A_rhizosphaerae_MAG_03__testmultiplegenomes.RAST.CDS.323 or Ochrobactrum_A_rhizosphaerae_MAG_03__testmultiplegenomes.RAST.CDS.2782.
- 4 H2O + 4 ATP + 4 L-Glutamine + Adenosyl cobyrinate diamide => 4 ADP + 4 Phosphate + 4 L-Glutamate + 4 H+ + Adenosylcobyric acid in the cytosol_0. adenosylcobyric acid synthase (glutamine-hydrolysing) (EC 6.3.5.10), encoded by Ochrobactrum_A_rhizosphaerae_MAG_03__testmultiplegenomes.RAST.CDS.1717.
- ATP + 1-Aminopropan-2-ol + Adenosylcobyric acid => ADP + Phosphate + H+ + Adenosyl cobinamide in the cytosol_0. adenosylcobyric acid:(R)-1-aminopropan-2-ol ligase (ADP-forming) (EC 6.3.1.10), encoded by Ochrobactrum_A_rhizosphaerae_MAG_03__testmultiplegenomes.RAST.CDS.2768.
- ATP + Adenosyl cobinamide => ADP + H+ + Adenosyl cobinamide phosphate in the cytosol_0. Adenosyl cobinamide kinase (EC 2.7.1.156), encoded by Ochrobactrum_A_rhizosphaerae_MAG_03__testmultiplegenomes.RAST.CDS.2785.
- GTP + Adenosyl cobinamide => GDP + H+ + Adenosyl cobinamide phosphate in the cytosol_0. rxn04413 (EC 2.7.1.156), encoded by Ochrobactrum_A_rhizosphaerae_MAG_03__testmultiplegenomes.RAST.CDS.2785.
- ATP + H+ + Cobinamide => Triphosphate + Adenosyl cobinamide in the cytosol_0. ATP:cobinamide Cobeta-adenosyltransferase (EC 2.5.1.17), encoded by Ochrobactrum_A_rhizosphaerae_MAG_03__testmultiplegenomes.RAST.CDS.323 or Ochrobactrum_A_rhizosphaerae_MAG_03__testmultiplegenomes.RAST.CDS.2782 or Ochrobactrum_A_rhizosphaerae_MAG_03__testmultiplegenomes.RAST.CDS.2782.
- ATP + Cbl => Calomide + Triphosphate in the cytosol_0. ATP:cob(I)alamin Co-beta-adenosyltransferase (EC 2.5.1.17), encoded by Ochrobactrum_A_rhizosphaerae_MAG_03__testmultiplegenomes.RAST.CDS.323 or Ochrobactrum_A_rhizosphaerae_MAG_03__testmultiplegenomes.RAST.CDS.2782.
- Nicotinate ribonucleotide + Dimethylbenzimidazole <=> H+ + Niacin + alpha-Ribazole 5'-phosphate in the cytosol_0. Nicotinate nucleotide dimethylbenzimidazole phospho D ribosyltransferase (EC 2.4.2.21), encoded by Ochrobactrum_A_rhizosphaerae_MAG_03__testmultiplegenomes.RAST.CDS.752.
- H2O + alpha-Ribazole 5'-phosphate => alpha-Ribazole + Phosphate in the cytosol_0. alpha-ribazole 5-phosphate phosphatase (EC 3.1.3.73), encoded by unknown gene.
- NADP + Precorrin 6B <=> NADPH + H+ + Precorrin 6A in the cytosol_0. precorrin-6Y:NADP+ oxidoreductase (EC 1.3.1.54), encoded by Ochrobactrum_A_rhizosphaerae_MAG_03__testmultiplegenomes.RAST.CDS.2774.

Genes: Ochrobactrum_A_rhizosphaerae_MAG_03__testmultiplegenomes.RAST.CDS.1663, Ochrobactrum_A_rhizosphaerae_MAG_03__testmultiplegenomes.RAST.CDS.698, Ochrobactrum_A_rhizosphaerae_MAG_03__testmultiplegenomes.RAST.CDS.3082, Ochrobactrum_A_rhizosphaerae_MAG_03__testmultiplegenomes.RAST.CDS.2768, Ochrobactrum_A_rhizosphaerae_MAG_03__testmultiplegenomes.RAST.CDS.2762, Ochrobactrum_A_rhizosphaerae_MAG_03__testmultiplegenomes.RAST.CDS.358, Ochrobactrum_A_rhizosphaerae_MAG_03__testmultiplegenomes.RAST.CDS.357, Ochrobactrum_A_rhizosphaerae_MAG_03__testmultiplegenomes.RAST.CDS.323, Ochrobactrum_A_rhizosphaerae_MAG_03__testmultiplegenomes.RAST.CDS.2782, Ochrobactrum_A_rhizosphaerae_MAG_03__testmultiplegenomes.RAST.CDS.2770, Ochrobactrum_A_rhizosphaerae_MAG_03__testmultiplegenomes.RAST.CDS.3605, Ochrobactrum_A_rhizosphaerae_MAG_03__testmultiplegenomes.RAST.CDS.3282, Ochrobactrum_A_rhizosphaerae_MAG_03__testmultiplegenomes.RAST.CDS.109, Ochrobactrum_A_rhizosphaerae_MAG_03__testmultiplegenomes.RAST.CDS.2769, Ochrobactrum_A_rhizosphaerae_MAG_03__testmultiplegenomes.RAST.CDS.2785, Ochrobactrum_A_rhizosphaerae_MAG_03__testmultiplegenomes.RAST.CDS.1717, Ochrobactrum_A_rhizosphaerae_MAG_03__testmultiplegenomes.RAST.CDS.1953, Ochrobactrum_A_rhizosphaerae_MAG_03__testmultiplegenomes.RAST.CDS.2759, Ochrobactrum_A_rhizosphaerae_MAG_03__testmultiplegenomes.RAST.CDS.2020, Ochrobactrum_A_rhizosphaerae_MAG_03__testmultiplegenomes.RAST.CDS.2783, Ochrobactrum_A_rhizosphaerae_MAG_03__testmultiplegenomes.RAST.CDS.2021, Ochrobactrum_A_rhizosphaerae_MAG_03__testmultiplegenomes.RAST.CDS.2775, Ochrobactrum_A_rhizosphaerae_MAG_03__testmultiplegenomes.RAST.CDS.2766, Ochrobactrum_A_rhizosphaerae_MAG_03__testmultiplegenomes.RAST.CDS.2773, Ochrobactrum_A_rhizosphaerae_MAG_03__testmultiplegenomes.RAST.CDS.1629, Ochrobactrum_A_rhizosphaerae_MAG_03__testmultiplegenomes.RAST.CDS.751, Ochrobactrum_A_rhizosphaerae_MAG_03__testmultiplegenomes.RAST.CDS.2763, Ochrobactrum_A_rhizosphaerae_MAG_03__testmultiplegenomes.RAST.CDS.2760, Ochrobactrum_A_rhizosphaerae_MAG_03__testmultiplegenomes.RAST.CDS.752, Ochrobactrum_A_rhizosphaerae_MAG_03__testmultiplegenomes.RAST.CDS.2761, Ochrobactrum_A_rhizosphaerae_MAG_03__testmultiplegenomes.RAST.CDS.2774